Oscillatoria-nigro-viridis (paromita98/RECONSTRUCTION-OF-GENOME-SCALE-METABOLIC-MODEL): PWY-8411
Organism: an organism or community that the file does not name
8 reactions and 3 genes.

1. Arachidonate:oxygen 15-oxidoreductase, EC 1.13.11.33
   O2 + Arachidonate => 15(S)-HPETE  (cytosol)
   Genes: NC_019729_1_5997740_5999464

2. Arachidonate:oxygen 5-oxidoreductase, EC 1.13.11.34
   O2 + Arachidonate => 5(S)-HPETE  (cytosol)
   Genes: NC_019729_1_5997995_5999464

3. arachidonate:oxygen 5-oxidoreductase, EC 1.13.11.34
   5(S)-HPETE => H2O + LTA4  (cytosol)
   Genes: NC_019729_1_5997995_5999464

4. arachidonate:oxygen 12-oxidoreductase, EC 1.13.11.31
   O2 + Arachidonate => 12(S)-HPETE  (cytosol)

5. Linoleate:oxygen 13-oxidoreductase, EC 1.13.11.12
   O2 + Linoleate => 13(S)-HPODE  (cytosol)
   Genes: NC_019729_1_5997740_5999464

6. (15S)-15-Hydroxy-5,8,11-cis-13-trans-icosatetraenoate:NAD+ 15-oxidoreductase, EC 1.1.1.232
   NAD + 15(S)-HETE <=> H+ + NADH + 15-OxoETE  (cytosol)
   Genes: NC_019729_1_5644979_5646181

7. (15S)-15-Hydroxy-5,8,11-cis-13-trans-icosatetraenoate:NADP+ 15-oxidoreductase, EC 1.1.1.232
   NADP + 15(S)-HETE <=> H+ + NADPH + 15-OxoETE  (cytosol)
   Genes: NC_019729_1_5644979_5646181

8. Arachidonate 5-lipoxygenase, EC 1.13.11.34
   O2 + Arachidonate => H2O + LTA4  (cytosol)
   Genes: NC_019729_1_5997995_5999464

Genes: NC_019729_1_5997740_5999464, NC_019729_1_5997995_5999464, NC_019729_1_5644979_5646181